One subsystem of KBase model GCF_000220645.1, a genome-scale metabolic model of Methanococcus maripaludis X1: 11 reactions and 3 genes.
The model file names no subsystems; reactions are grouped by the subsystem or pathway that their identifiers have in BiGG, VMH, KEGG or MetaCyc, so a group may be only a fragment of its pathway.

- 2-Oxoglutarate + L-Tyrosine ⇌ L-Glutamate + p-hydroxyphenylpyruvate in the cytosol. L-Tyrosine:2-oxoglutarate aminotransferase (EC 2.6.1.1, 2.6.1.5, 2.6.1.57), encoded by (hisC [GYY_RS06745] and GYY_RS07655 and GYY_RS06050) or hisC [GYY_RS06745].
- S-Adenosyl-L-methionine + 2-Octaprenyl-6-methoxy-1,4-benzoquinone → S-Adenosyl-homocysteine + H+ + 2-Octaprenyl-3-methyl-6-methoxy-1,4-benzoquinone in the cytosol. rxn03397_c0 (EC 2.1.1.201), no gene assigned.
- NADPH + O2 + H+ + 2-Octaprenyl-3-methyl-6-methoxy-1,4-benzoquinone → H2O + NADP + 2-Octaprenyl-3-methyl-5-hydroxy-6-methoxy-1,4-benzoquinone in the cytosol. 2-Octaprenyl-3-methyl-6-methoxy-1,4-benzoquinone ,NADPH2:oxygen oxidoreductase (EC 1.14.13.-), no gene assigned.
- S-Adenosyl-L-methionine + 2-Octaprenyl-3-methyl-5-hydroxy-6-methoxy-1,4-benzoquinone → S-Adenosyl-homocysteine + H+ + Ubiquinone-8 in the cytosol. 3-demethylubiquinone-9 3-o-methyltransferase (EC 2.1.1.64), no gene assigned.
- SHCHC → H2O + Succinylbenzoate in the cytosol. (1R,6R)-6-hydroxy-2-succinylcyclohexa-2,4-diene-1-carboxylate hydrolyase (2-succinylbenzoate-forming) (EC 4.2.1.113), no gene assigned.
- ATP + CoA + Succinylbenzoate → PPi + AMP + H+ + Succinylbenzoyl-CoA in the cytosol. O-Succinylbenzoate:CoA ligase (AMP-forming) (EC 6.2.1.26), no gene assigned.
- Succinylbenzoyl-CoA → CoA + 1-4-Dihydroxy-2-naphthoate in the cytosol. O-Succinylbenzoyl-CoA 1,4-dihydroxy-2-naphthoate-lyase (EC 4.1.3.36), no gene assigned.
- 4-Hydroxybenzoate + Farnesylfarnesylgeraniol → PPi + H+ + 3-Octaprenyl-4-hydroxybenzoate in the cytosol. all-trans-octaprenyl-diphosphate:4-hydroxybenzoate 3-octaprenyltransferase (EC 2.5.1.-, 2.5.1.39), no gene assigned.
- H+ + 3-Octaprenyl-4-hydroxybenzoate → CO2 + 2-Octaprenylphenol in the cytosol. 3-octaprenyl-4-hydroxybenzoate carboxy-lyase (EC 4.1.1.-), no gene assigned.
- S-Adenosyl-L-methionine + 2-Octaprenyl-6-hydroxyphenol → S-Adenosyl-homocysteine + H+ + 2-Octaprenyl-6-methoxyphenol in the cytosol. S-adenosyl-L-methionine:3-(all-trans-octaprenyl)benzene-1,2-diol 2-O-methyltransferase (EC 2.1.1.222), no gene assigned.
- Chorismate → Isochorismate in the cytosol. Chorismate hydroxymutase (EC 5.4.4.2, 5.4.99.6), no gene assigned.

Genes: hisC, GYY_RS07655, GYY_RS06050

Subsystem: Ubiquinone and other terpenoid-quinone biosynthesis